Glycosaminoglycan degradation in an organism or community that the file does not name
Subsystem of Model Exported from COBRA Toolbox (ashi198/GSMM_internship), a genome-scale metabolic model of an organism or community that the file does not name. It holds 6 reactions and 11 genes.

1. N-acetyl-D-galactosamine 6-sulfate 6-sulfohydrolase (R07806)
   H2O + G01945 ⇌ Sulfate + (Gal)2(GlcNAc)2(S)2  (unknownCompartment1)
   Genes: WP_102299346.1 or WP_065104773.1
   Note: Included by getKEGGModelForOrganism (using HMMs)

2. R07814
   H2O + (GlcA)2(GlcN)1(GlcNAc)1(S)3 ⇌ Sulfate + (GlcA)2(GlcN)1(GlcNAc)1(S)2  (unknownCompartment1)
   Genes: WP_102300046.1 or WP_102294999.1
   Note: Included by getKEGGModelForOrganism (using HMMs)

3. N-acetyl-D-galactosamine-4-sulfate 4-sulfohydrolase (R07823)
   H2O + (GalNAc)2(GlcA)1(S)2 ⇌ Sulfate + (GalNAc)2(GlcA)1(S)1  (unknownCompartment1)
   Genes: WP_102296959.1 or WP_102299346.1 or WP_029222847.1
   Note: Included by getKEGGModelForOrganism (using HMMs)

4. R07809_c (R07809)
   H2O + G13074 ⇌ N-Acetyl-D-glucosamine + G01391  (unknownCompartment1)
   Genes: WP_102299628.1 or WP_102300137.1 or WP_102297536.1 or WP_102297582.1
   Note: Included by getKEGGModelForOrganism (using HMMs)

5. R10831
   H2O + G00711 ⇌ N-Acetyl-D-glucosamine + G10008  (unknownCompartment1)
   Genes: WP_102299864.1
   Note: Included by getKEGGModelForOrganism (using HMMs)

6. R07810_c (R07810)
   H2O + G13073 ⇌ N-Acetyl-D-glucosamine 6-sulfate + G01391  (unknownCompartment1)
   Genes: WP_102299628.1 or WP_102300137.1 or WP_102297536.1 or WP_102297582.1
   Note: Included by getKEGGModelForOrganism (using HMMs)

Genes: WP_102299346.1, WP_065104773.1, WP_102299628.1, WP_102300137.1, WP_102297536.1, WP_102297582.1, WP_102300046.1, WP_102294999.1, WP_102296959.1, WP_029222847.1, WP_102299864.1